One subsystem of Vibrio vulnificus YJ016 (ModelSEED/ProjectNotebooks), a genome-scale metabolic model of Vibrio vulnificus YJ016: 14 reactions and 10 genes.
The model file names no subsystems; reactions are grouped by the subsystem or pathway that their identifiers have in BiGG, VMH, KEGG or MetaCyc, so a group may be only a fragment of its pathway.

1. dimethyallyl diphosphate:NADP+ oxidoreductase, EC 1.17.1.2
   H+ + NADPH + 1-Hydroxy-2-methyl-2-butenyl 4-diphosphate => H2O + NADP + DMAPP  (cytosol)
   Genes: peg_758

2. Dimethylallyl-diphosphate:isopentenyl-diphosphate, EC 2.5.1.1
   Isopentenyldiphosphate + DMAPP => Geranyldiphosphate + PPi  (cytosol)
   Genes: peg_937 or peg_537

3. Geranyl-diphosphate:isopentenyl-diphosphate geranyltrans-transferase, EC 2.5.1.10
   Geranyldiphosphate + Isopentenyldiphosphate => PPi + Farnesyldiphosphate  (cytosol)
   Genes: peg_937 or peg_537

4. trans,trans-Farnesyl-diphosphate:isopentenyl-diphosphate, EC 2.5.1.29
   Isopentenyldiphosphate + Farnesyldiphosphate => PPi + Geranylgeranyl diphosphate  (cytosol)
   Genes: peg_937 or peg_537

5. Isopentenyl-diphosphate delta3-delta2-isomerase, EC 5.3.3.2
   Isopentenyldiphosphate <=> DMAPP  (cytosol)
   Genes: peg_5128

6. isopentenyl-diphosphate:NAD(P)+ oxidoreductase, EC 1.17.1.2
   H+ + NADPH + 1-Hydroxy-2-methyl-2-butenyl 4-diphosphate => H2O + Isopentenyldiphosphate + NADP  (cytosol)
   Genes: peg_758

7. di-trans,poly-cis-Decaprenyl-diphosphate:isopentenyl-diphosphate, EC 2.5.1.31
   trans,trans,cis-Geranylgeranyl diphosphate + 7 Isopentenyldiphosphate => 7 PPi + Bactoprenyl diphosphate  (cytosol)
   Genes: peg_2621

8. 1-hydroxy-2-methyl-2-(E)-butenyl 4-diphosphate reductase (ipdp), EC 1.17.1.2
   H+ + NADH + 1-Hydroxy-2-methyl-2-butenyl 4-diphosphate => H2O + Isopentenyldiphosphate + NAD  (cytosol)
   Genes: peg_758

9. 1-Deoxy-D-xylulose-5-phosphate isomeroreductase, EC 1.1.1.267
   2-C-methyl-D-erythritol4-phosphate + NADP <=> H+ + NADPH + 1-deoxy-D-xylulose5-phosphate  (cytosol)
   Genes: peg_2619

10. 1-hydroxy-2-methyl-2-(E)-butenyl 4-diphosphate reductase (dmpp), EC 1.17.1.2
   H+ + NADH + 1-Hydroxy-2-methyl-2-butenyl 4-diphosphate => H2O + NAD + DMAPP  (cytosol)
   Genes: peg_758

11. CTP: 2-C-Methyl-D-erythritol 4-phosphate cytidylyltransferase, EC 2.7.7.60
   2-C-methyl-D-erythritol4-phosphate + CTP <=> 4--cytidine5-diphospho-2-C-methyl-D-erythritol + PPi  (cytosol)
   Genes: peg_2883

12. ATP: 4-(Cytidine 5'-diphospho)-2-C-methyl-D-erythritol, EC 2.7.1.148
   4--cytidine5-diphospho-2-C-methyl-D-erythritol + ATP <=> ADP + 2-phospho-4--cytidine5-diphospho-2-C-methyl-D-erythritol  (cytosol)
   Genes: peg_995

13. 2-Phospho-4-(cytidine 5'-diphospho)-2-C-methyl-D-erythritol, EC 4.6.1.12
   2-phospho-4--cytidine5-diphospho-2-C-methyl-D-erythritol <=> 2-C-methyl-D-erythritol2-4-cyclodiphosphate + CMP  (cytosol)
   Genes: peg_2882

14. (R)-Mevalonate:NADP+ oxidoreductase (CoA acylating), EC 1.1.1.34
   2 H+ + 2 NADPH + HMG-CoA => CoA + Mevalonic acid + 2 NADP  (cytosol)
   Genes: peg_3952

Subsystem: Terpenoid backbone biosynthesis